Nucleotides in an organism or community that the file does not name
Subsystem of SRR9205826.asm1 (Gibbons-Lab/2021_microbiome_course_data), a genome-scale metabolic model of an organism or community that the file does not name. It holds 7 reactions and 7 genes.
The model file names no subsystems; reactions are grouped by the subsystem or pathway that their identifiers have in BiGG, VMH, KEGG or MetaCyc, so a group may be only a fragment of its pathway.

- DAMP + DATP ⇌ 2 DADP in the cytosol. Adenylate kinase (d form), encoded by k141_65_58.
- H2O + 3'-Phosphoadenylyl sulfate → Adenosine 5'-phosphosulfate + Phosphate in the cytosol. 3'-Phospho-5'-adenylyl sulfate 3'-phosphohydrolase (EC 3.1.3.7), encoded by k141_20_29.
- CMP + CTP ⇌ 2 CDP in the cytosol. Adenylate kinase, encoded by k141_65_58.
- CTP + DCMP ⇌ CDP + DCDP in the cytosol. Adenylate kinase, encoded by k141_65_58.
- DUDP + H2O → DUMP + H+ + Phosphate in the cytosol. Nucleoside-diphosphatase (dUDP) (EC 3.6.1.23), encoded by k141_67_119.
- ATP + DIDP; 2'-deoxyinosine-5'-diphosphate(3-) ⇌ ADP + DITP(4-) in the cytosol. Nucleoside-diphosphate kinase (ATP dIDP) (EC 2.7.4.6), encoded by k141_23_90 or k141_65_58.
- ATP + H+ + Sulfate → Adenosine 5'-phosphosulfate + Diphosphate in the cytosol. Sulfate adenylyltransferase (EC 2.7.7.4), encoded by k141_20_27 or (k141_20_25 and k141_20_26).